One subsystem of model (SysBioChalmers/EnzymeConstrained_humanModels), a genome-scale metabolic model of Homo sapiens: 16 reactions and 15 genes.

1. HMR_1573, EC 2.3.3.10
   acetoacetyl-CoA + acetyl-CoA + H2O → CoA + H+ + HMG-CoA  (mitochondria)
   Genes: HMGCS1 or HMGCS2
   Evidence: PMID 11479731, 11087424, 11108725, 1358203, 7893153

2. HMR_6901, EC 2.5.1.91
   farnesyl-PP + 7 isopentenyl-pPP → all-trans-decaprenyl-diphosphate + 7 PPi  (cytosol)
   Genes: PDSS1 or PDSS2

3. HMR_6903, EC 2.5.1.39
   4-hydroxybenzoate + all-trans-decaprenyl-diphosphate → 3-decaprenyl-4-hydroxybenzoate + PPi  (mitochondria)
   Genes: COQ2

4. HMR_6904, EC 1.14.13.-
   3-decaprenyl-4-hydroxybenzoate + H+ + NADPH + O2 → 3,4-dihydroxy-5-all-trans-decaprenylbenzoate + H2O + NADP+  (mitochondria)
   Genes: COQ6

5. HMR_6905, EC 2.1.1.114
   3,4-dihydroxy-5-all-trans-decaprenylbenzoate + SAM → 3-methoxy-4-hydroxy-5-all-trans-decaprenylbenzoate + H+ + SAH  (mitochondria)
   Genes: COQ3

6. HMR_6906, EC 4.1.1.-
   3-methoxy-4-hydroxy-5-all-trans-decaprenylbenzoate + H+ → 2-methoxy-6-(all-trans-decaprenyl)phenol + CO2  (mitochondria)

7. HMR 6907, EC 1.14.13.-
   2-methoxy-6-(all-trans-decaprenyl)phenol + 3 H+ + NADPH + O2 → 2-methoxy-6-all trans-decaprenyl-2-methoxy-1,4-benzoquinol + H2O + NADP+  (mitochondria)
   Genes: COQ6

8. 2-Methoxy-6-Polyprenyl-1, 4-Benzoquinol Methylase, EC 2.1.1.201
   2-methoxy-6-all trans-decaprenyl-2-methoxy-1,4-benzoquinol + SAM → 6-methoxy-3-methyl-2-all-trans-decaprenyl-1,4-benzoquinol + H+ + SAH  (mitochondria)
   Genes: COQ5

9. HMR 6909, EC 1.14.-.-
   6-methoxy-3-methyl-2-all-trans-decaprenyl-1,4-benzoquinol + H+ + NADPH + O2 → 3-demethylubiquinol-10 + H2O + NADP+  (mitochondria)
   Genes: COQ7

10. 3-Demethylubiquinol 3-O-Methyltransferase, EC 2.1.1.64
   3-demethylubiquinol-10 + SAM → 2 H+ + SAH + ubiquinol  (mitochondria)
   Genes: COQ3

11. HMR_7165
   cysteine → [protein]-L-cysteine + H2O  (cytosol)

12. HMR_7166, EC 2.5.1.58
   [protein]-L-cysteine + farnesyl-PP → PPi + S-farnesyl-protein  (cytosol)
   Genes: CHURC1-FNTB or FNTA or FNTB

13. HMR_7167, EC 3.4.22.-
   H2O + S-farnesyl-protein → [protein C terminal]-S-farnesyl-L-cysteine  (cytosol)
   Genes: ZMPSTE24

14. HMR_7168, EC 2.1.1.100
   [protein C terminal]-S-farnesyl-L-cysteine + SAM → [protein C terminal]-S-farnesyl-L-cysteine-methyl ester + H+ + SAH  (cytosol)
   Genes: ICMT

15. HMR_7169
   [protein C terminal]-S-farnesyl-L-cysteine-methyl ester + H2O → farnesylcysteine  (cytosol)

16. HMR_7170, EC 1.8.3.5, 1.8.3.6
   farnesylcysteine + H2O + O2 → 2-trans,6-trans-farnesal + cysteine + H2O2  (cytosol)
   Genes: PCYOX1

Genes: HMGCS1, HMGCS2, PDSS1, PDSS2, COQ2, COQ6, COQ3, COQ5, COQ7, CHURC1-FNTB, FNTA, FNTB, ZMPSTE24, ICMT, PCYOX1

Subsystem: Terpenoid backbone biosynthesis